phosphatidylcholine biosynthesis IV in an organism or community that the file does not name
Subsystem of filtered-Reactions.tbl (DriesClose/Validation-PaRMMoSaHN), a genome-scale metabolic model of an organism or community that the file does not name. It holds 3 reactions and 1 gene.

1. S-Adenosyl-L-methionine:ethanolamine-phosphate N-methyltransferase, EC 2.1.1.103
   S-Adenosyl-L-methionine + Phosphoethanolamine <-> H+ + S-Adenosyl-homocysteine + N-Methylethanolamine phosphate  (cytosol)
   Genes: KDHFCO_08450

2. S-Adenosyl-L-methionine:phosphodimethylethanolamine N-methyltransferase, EC 2.1.1.103
   H+ + S-Adenosyl-homocysteine + Phosphocholine -> S-Adenosyl-L-methionine + Phosphodimethylethanolamine  (cytosol)
   Genes: KDHFCO_08450

3. S-Adenosyl-L-methionine:methylethanolamine phosphate N-methyltransferase, EC 2.1.1.103
   S-Adenosyl-L-methionine + N-Methylethanolamine phosphate -> H+ + S-Adenosyl-homocysteine + Phosphodimethylethanolamine  (cytosol)
   Genes: KDHFCO_08450